KBase model GCF_001465835.2: Pyruvate metabolism
Organism: Planococcus kocurii
5 reactions and 6 genes.
The model file names no subsystems; reactions are grouped by the subsystem or pathway that their identifiers have in BiGG, VMH, KEGG or MetaCyc, so a group may be only a fragment of its pathway.

- H2O + NAD + L-Lactaldehyde <=> NADH + 2 H+ + L-Lactate in the cytosol. (S)-lactaldehyde:NAD+ oxidoreductase (EC 1.2.1.-, 1.2.1.21, 1.2.1.22), encoded by AUO94_RS11605 or AUO94_RS06605.
- H2O + (R)-S-Lactoylglutathione => GSH + H+ + D-Lactate in the cytosol. (R)-S-Lactoylglutathione hydrolase (EC 3.1.2.6), encoded by AUO94_RS00850.
- H2O + Acetyl-CoA + Glyoxalate => CoA + H+ + L-Malate in the cytosol. acetyl-CoA:glyoxylate C-acetyltransferase (thioester-hydrolysing, carboxymethyl-forming) (EC 2.3.3.9, 4.1.3.2), encoded by AUO94_RS13280.
- FAD + H+ + L-Malate <=> Oxaloacetate + FADH2 in the cytosol. (S)-Malate:(acceptor) oxidoreductase (EC 1.1.5.4), encoded by AUO94_RS09210.
- NADP + L-Malate => NADPH + CO2 + Pyruvate in the cytosol. (S)-Malate:NADP+ oxidoreductase(oxaloacetate-decarboxylating) (EC 1.1.1.40), encoded by AUO94_RS13205.